One subsystem of SRR9206274.asm1 (Gibbons-Lab/2021_microbiome_course_data), a genome-scale metabolic model of an organism or community that the file does not name: 9 reactions and 13 genes.
The model file names no subsystems; reactions are grouped by the subsystem or pathway that their identifiers have in BiGG, VMH, KEGG or MetaCyc, so a group may be only a fragment of its pathway.

1. Glutaminase, EC 1.4.1.13, 1.4.7.1, 3.5.1.2, 3.5.1.38, 4.3.3.6, 6.3.4.2, 6.3.5.2, 6.3.5.4, 6.3.5.5
   L-Glutamine + H2O -> L-Glutamate + Ammonium  (periplasm)
   Genes: k141_113_80 or k141_52_50

2. UDP N acetylglucosamine diphosphorylase, EC 2.7.7.23
   N-Acetyl-D-glucosamine 1-phosphate + H+ + UTP <-> Diphosphate + UDP-N-acetyl-D-galactosamine  (cytosol)

3. Glutamine synthetase, EC 6.3.1.2
   ATP + L-Glutamate + Ammonium -> ADP + L-Glutamine + H+ + Phosphate  (cytosol)
   Genes: k141_99_10

4. Glutaminase, EC 1.4.1.13, 1.4.7.1, 3.5.1.2, 3.5.1.38, 4.3.3.6, 6.3.4.2, 6.3.5.2, 6.3.5.4, 6.3.5.5
   L-Glutamine + H2O -> L-Glutamate + Ammonium  (cytosol)
   Genes: k141_113_54 or k141_113_55 or k141_36_135 or k141_36_98 or k141_40_198 or k141_52_50 or k141_99_2

5. Glutamate Decarboxylase, EC 4.1.1.15
   L-Glutamate + H+ -> 4-Aminobutanoate + CO2  (cytosol)
   Genes: k141_40_197 or k141_40_4

6. Glutamate dehydrogenase  NAD, EC 1.4.1.2, 1.4.1.3, 1.4.1.4
   L-Glutamate + H2O + NAD+ <-> 2-Oxoglutarate + H+ + NADH + Ammonium  (cytosol)
   Genes: k141_131_94

7. Glutamate dehydrogenase (NADP), EC 1.4.1.13, 1.4.1.3, 1.4.1.4
   L-Glutamate + H2O + NADP+ <-> 2-Oxoglutarate + H+ + NADPH + Ammonium  (cytosol)
   Genes: k141_131_94 or k141_36_98

8. Glutamate synthase  NADH2, EC 1.4.1.14
   2-Oxoglutarate + L-Glutamine + H+ + NADH -> 2 L-Glutamate + NAD+  (cytosol)
   Genes: k141_36_98 or k141_83_38

9. Glutamate synthase (NADPH), EC 1.4.1.13
   2-Oxoglutarate + L-Glutamine + H+ + NADPH -> 2 L-Glutamate + NADP+  (cytosol)
   Genes: k141_36_98 or k141_83_38

Subsystem: Glutamate metabolism